Pantothenate and CoA biosynthesis in Actinobacillus pleuropneumoniae serovar 5b str. L20
Subsystem of KBase model GCF_000015885.1, a genome-scale metabolic model of Actinobacillus pleuropneumoniae serovar 5b str. L20. It holds 11 reactions and 7 genes.
The model file names no subsystems; reactions are grouped by the subsystem or pathway that their identifiers have in BiGG, VMH, KEGG or MetaCyc, so a group may be only a fragment of its pathway.

1. [Acyl-carrier-protein] 4'-pantetheine-phosphohydrolase, EC 3.1.4.14
   H2O + ACP <=> 2 H+ + Phosphopantetheine + apo-ACP  (cytosol)
   Genes: APL_RS06290

2. ATP:pantetheine-4'-phosphate adenylyltransferase, EC 2.7.7.3
   ATP + Phosphopantetheine <=> PPi + Dephospho-CoA  (cytosol)
   Genes: APL_RS05905

3. ATP:dephospho-CoA 3'-phosphotransferase, EC 2.7.1.24
   ATP + Dephospho-CoA => ADP + CoA + H+  (cytosol)
   Genes: APL_RS04575

4. ATP:pantothenate 4'-phosphotransferase, EC 2.7.1.33
   ATP + PAN <=> ADP + H+ + 4-phosphopantothenate  (cytosol)
   Genes: APL_RS07995

5. (R)-4'-Phosphopantothenate:L-cysteine ligase, EC 6.3.2.5
   CTP + L-Cysteine + 4-phosphopantothenate => PPi + CMP + 2 H+ + (R)-4'-Phosphopantothenoyl-L-cysteine  (cytosol)
   Genes: APL_RS10430

6. N-[(R)-4'-Phosphopantothenoyl]-L-cysteine carboxy-lyase, EC 4.1.1.36
   H+ + (R)-4'-Phosphopantothenoyl-L-cysteine => CO2 + Phosphopantetheine  (cytosol)
   Genes: APL_RS10430

7. (R)-4'-Phosphopantothenate:L-cysteine ligase, EC 6.3.2.5, 6.3.2.51
   ATP + L-Cysteine + 4-phosphopantothenate => PPi + AMP + 2 H+ + (R)-4'-Phosphopantothenoyl-L-cysteine  (cytosol)
   Genes: APL_RS10430

8. (R)-Pantoate:NADP+ 2-oxidoreductase, EC 1.1.1.169
   NADP + Pantoate <=> NADPH + H+ + 2-Dehydropantoate  (cytosol)
   Genes: APL_RS09870

9. 2,3-Dihydroxy-3-methylbutanoate:NADP+ oxidoreductase (isomerizing), EC 1.1.1.86
   NADPH + H+ + ALCTT <=> NADP + 2,3-Dihydroxy-isovalerate  (cytosol)
   Genes: APL_RS09870

10. 2,3-Dihydroxy-3-methylbutanoate hydro-lyase, EC 4.2.1.9
   2,3-Dihydroxy-isovalerate => H2O + 3-Methyl-2-oxobutanoate  (cytosol)
   Genes: APL_RS00510

11. 5,10-Methylenetetrahydrofolate:3-methyl-2-oxobutanoate hydroxymethyltransferase, EC 2.1.2.11
   H2O + 3-Methyl-2-oxobutanoate + 5-10-Methylenetetrahydrofolate => Tetrahydrofolate + 2-Dehydropantoate  (cytosol)